Alanine and aspartate metabolism in Bacillus cereus 95
Subsystem of AGORA2 Bacillus cereus 95, a genome-scale metabolic model of Bacillus cereus 95, version 2.01. It holds 15 reactions and 27 genes.

1. L-alanine dehydrogenase, EC 1.4.1.1
   L-alanine + Water + Nicotinamide adenine dinucleotide => proton + Nicotinamide adenine dinucleotide - reduced + Ammonium + Pyruvate  (cytosol)
   Genes: 526979.3.453.peg or 526979.3.4803.peg

2. ala-L[c]:3-oxopropanoate aminotransferase, EC 2.6.1.18
   2-methyl-3-oxopropanoate + L-alanine <=> (S)-3-aminoisobutyric acid + Pyruvate  (cytosol)
   Genes: WP_000312968.1 or WP_000648356.1
   MetaNetX MNXR6030

3. Alanine Racemase, EC 5.1.1.1
   L-alanine <=> D-alanine  (cytosol)
   Genes: 526979.3.2297.peg or 526979.3.4361.peg
   Rhea 20252; KEGG R00401; MetaNetX MNXR95693

4. D-alanine--D-alanine ligase (EC 6.3.2.4)
   2 D-alanine + ATP => ADP + D-Alanyl-D-alanine + proton + hydrogenphosphate  (cytosol)
   MetaNetX MNXR614

5. D-Aspartate:2-oxoglutarate aminotransferase
   4-hydroxy-2-oxoglutarate(2-) + D-aspartate <=> erythro-4-hydroxy-L-glutamate(1-) + Oxaloacetate  (cytosol)
   Genes: WP_000312968.1 or WP_000648356.1

6. Aspartate Transaminase, EC 2.6.1.1
   2-Oxoglutarate + L-aspartate <=> L-glutamate + Oxaloacetate  (cytosol)
   Genes: 526979.3.1681.peg or 526979.3.3087.peg or 526979.3.3152.peg or 526979.3.3374.peg or 526979.3.866.peg
   Rhea 21827; KEGG R00355; MetaNetX MNXR96079

7. D-Aspartate Oxidase
   D-aspartate + Water + O2 => Hydrogen peroxide + Ammonium + Oxaloacetate  (cytosol)
   Genes: WP_001215248.1

8. N-Acetyl-L-Aspartate Amidohydrolase, EC 3.5.1.15
   N-acetyl-L-aspartate(2-) + Water => Acetate + L-aspartate  (cytosol)
   Genes: BCERE0016_RS11050
   MetaNetX MNXR101806

9. Argininosuccinate Synthase, EC 6.3.4.5
   L-aspartate + ATP + L-citrulline => AMP + N(omega)-(L-Arginino)succinate + proton + Diphosphate  (cytosol)
   Genes: 526979.3.4796_23.peg
   Rhea 10935; KEGG R01954; MetaNetX MNXR95949

10. Argininosuccinate Lyase, EC 4.3.2.1
   N(omega)-(L-Arginino)succinate <=> L-arginine + Fumarate  (cytosol)
   Genes: 526979.3.118_25.peg or 526979.3.3902_26.peg or 526979.3.4797_26.peg
   Rhea 24023; KEGG R01086; MetaNetX MNXR95948

11. Asparagine Synthase (Glutamine-Hydrolysing), EC 6.3.5.4
   L-aspartate + ATP + L-glutamine + Water => AMP + L-asparagine + L-glutamate + proton + Diphosphate  (cytosol)
   Genes: 526979.3.1257_14.peg or 526979.3.1913_11.peg or 526979.3.2458_12.peg
   Rhea 12231; KEGG R00578; MetaNetX MNXR96059

12. L-Asparagine Amidohydrolase / Cyanoamino Acid Metabolism / Nitrogen Metabolism Ec:3.5.1.1 Ec:3.5.1.38
   L-asparagine + Water => L-aspartate + Ammonium  (cytosol)
   Genes: 526979.3.1632_15.peg or 526979.3.5890_16.peg
   MetaNetX MNXR81754

13. asparagine synthetase, EC 6.3.1.1
   L-aspartate + ATP + Ammonium => AMP + L-asparagine + proton + Diphosphate  (cytosol)
   Genes: 526979.3.1970.peg
   MetaNetX MNXR81756

14. L Aspartate ammonia ligase ADP forming, irreversible
   L-aspartate + ATP + Ammonium => ADP + L-asparagine + proton + hydrogenphosphate  (cytosol)
   Genes: WP_000287851.1

15. L-aspartase, EC 4.3.1.1
   L-aspartate => Fumarate + Ammonium  (cytosol)
   Genes: BCERE0016_RS08910 or WP_000562145.1 or BCERE0016_RS03145
   Rhea 16604; KEGG R00490; MetaNetX MNXR96099

Genes: 526979.3.453.peg, 526979.3.4803.peg, 526979.3.2297.peg, 526979.3.4361.peg, 526979.3.118_25.peg, 526979.3.3902_26.peg, 526979.3.4797_26.peg, 526979.3.4796_23.peg, 526979.3.1257_14.peg, 526979.3.1913_11.peg, 526979.3.2458_12.peg, 526979.3.1970.peg, WP_000287851.1, BCERE0016_RS08910, WP_000562145.1, BCERE0016_RS03145, 526979.3.1681.peg, 526979.3.3087.peg, 526979.3.3152.peg, 526979.3.3374.peg, 526979.3.866.peg, WP_000312968.1, WP_000648356.1, WP_001215248.1, BCERE0016_RS11050, 526979.3.1632_15.peg, 526979.3.5890_16.peg